Transport in an organism or community that the file does not name (part 1 of 2)
Subsystem of HOT1A3_carveme_annotations_gapfill_model_SEED_model (wosnat/HOT1A3-model), a genome-scale metabolic model of an organism or community that the file does not name. It holds 198 reactions and 128 genes.
The model file names no subsystems; reactions are grouped by the subsystem or pathway that their identifiers have in BiGG, VMH, KEGG or MetaCyc, so a group may be only a fragment of its pathway.

1. hydrogenase (ubiquinone-8: 2 protons) (periplasm) (rxn08734_c0), EC 1.18.99.1
   2 H+ [cytosol_0] + H2 [cytosol_0] + Ubiquinone-8 [cytosol_0] -> 2 H+ [extracellular_0] + Ubiquinol-8 [cytosol_0]
   Genes: ACZ81_RS20260

2. Butyrate transport via diffusion (extracellular to periplasm) (rxn08184_c0)
   Butyrate [extracellular_0] -> Butyrate [cytosol_0]
   Genes: ACZ81_RS19805 or ACZ81_RS18370

3. H2Ot5 (rxn05319_c0)
   H2O [extracellular_0] <-> H2O [cytosol_0]
   Genes: ACZ81_RS18370 or ACZ81_RS06435 or ACZ81_RS19805 or ACZ81_RS00980

4. NAD(P) transhydrogenase (periplasm) (rxn09295_c0), EC 1.6.1.1
   NADH [cytosol_0] + NADP [cytosol_0] + 2 H+ [extracellular_0] -> NAD [cytosol_0] + NADPH [cytosol_0] + 2 H+ [cytosol_0]
   Genes: ACZ81_RS18900 or ACZ81_RS18910

5. phosphate transporting ATPase (rxn05145_c0), EC 3.6.3.27, 3.A.1.7.-, 7.3.2.1
   H2O [cytosol_0] + ATP [cytosol_0] + Phosphate [extracellular_0] -> ADP [cytosol_0] + 2 Phosphate [cytosol_0] + H+ [cytosol_0]
   Genes: ACZ81_RS04035 or ACZ81_RS04030 or ACZ81_RS03355 or ACZ81_RS04025

6. acetate reversible transport via proton symport (rxn05488_c0), EC 2.A.1.13.-
   Acetate [cytosol_0] + H+ [cytosol_0] -> Acetate [extracellular_0] + H+ [extracellular_0]
   Genes: ACZ81_RS09605 or ACZ81_RS16805

7. L-lactate reversible transport via proton symport (rxn05602_c0)
   H+ [extracellular_0] + L-Lactate [extracellular_0] <-> H+ [cytosol_0] + L-Lactate [cytosol_0]
   Genes: ACZ81_RS09605

8. formate transport in via proton symport (rxn05559_c0)
   Formate [cytosol_0] + H+ [cytosol_0] -> Formate [extracellular_0] + H+ [extracellular_0]
   Genes: ACZ81_RS12755 or ACZ81_RS07395

9. Proton sodium antiport (rxn05209_c0)
   H+ [cytosol_0] + Na+ [extracellular_0] <-> H+ [extracellular_0] + Na+ [cytosol_0]
   Genes: ACZ81_RS01720 or ACZ81_RS02400 or ACZ81_RS10215

10. phosphate transport inout via three Na plus symporter (rxn05313_c0), EC 2.A.58.-.-
   Phosphate [extracellular_0] + 3 Na+ [extracellular_0] -> Phosphate [cytosol_0] + 3 Na+ [cytosol_0]
   Genes: ACZ81_RS01170

11. O2 transport via diffusion (rxn05468_c0)
   O2 [extracellular_0] -> O2 [cytosol_0]
   Genes: unknown gene

12. propionate transport via diffusion (rxn09172_c0)
   Propionate [extracellular_0] -> Propionate [cytosol_0]
   Genes: ACZ81_RS19805 or ACZ81_RS18370

13. glucose transport via diffusion (extracellular to periplasm) (rxn08617_c0)
   D-Glucose [cytosol_0] -> D-Glucose [extracellular_0]
   Genes: ACZ81_RS15430

14. D glucose transport via PEP Pyr PTS (rxn05226_c0)
   D-Glucose [extracellular_0] + Phosphoenolpyruvate [cytosol_0] -> Pyruvate [cytosol_0] + D-glucose-6-phosphate [cytosol_0]
   Genes: ACZ81_RS03710 or ACZ81_RS02810 or ACZ81_RS07475

15. pyruvate reversible transport via proton symport (rxn05469_c0)
   Pyruvate [extracellular_0] + H+ [extracellular_0] <-> Pyruvate [cytosol_0] + H+ [cytosol_0]
   Genes: ACZ81_RS16805 or ACZ81_RS09605

16. D-glucosamine transport via PEP:Pyr PTS (rxn05569_c0)
   Phosphoenolpyruvate [cytosol_0] + GLUM [extracellular_0] <-> Pyruvate [cytosol_0] + D-Glucosamine phosphate [cytosol_0]
   Genes: ACZ81_RS02810 or ACZ81_RS03710

17. D-fructose transport via PEP:Pyr PTS (rxn05560_c0)
   Phosphoenolpyruvate [cytosol_0] + D-Fructose [extracellular_0] <-> Pyruvate [cytosol_0] + D-fructose-1-phosphate [cytosol_0]
   Genes: ACZ81_RS02810 or ACZ81_RS03710 or ACZ81_RS03720

18. mannitol transport via PEP:Pyr PTS (rxn05617_c0)
   Phosphoenolpyruvate [cytosol_0] + D-Mannitol [extracellular_0] <-> Pyruvate [cytosol_0] + D-mannitol-1-phosphate [cytosol_0]
   Genes: ACZ81_RS03710 or ACZ81_RS02810

19. sucrose transport via PEP:Pyr PTS (rxn05655_c0)
   Phosphoenolpyruvate [cytosol_0] + Sucrose [extracellular_0] <-> Pyruvate [cytosol_0] + 6-Phosphosucrose [cytosol_0]
   Genes: ACZ81_RS03710 or ACZ81_RS02810 or ACZ81_RS07475

20. Galactitol transport via PEP:Pyr PTS (rxn05567_c0)
   Phosphoenolpyruvate [cytosol_0] + Dulcose [extracellular_0] <-> Pyruvate [cytosol_0] + Galactitol 1-phosphate [cytosol_0]
   Genes: ACZ81_RS02810 or ACZ81_RS03710

21. N-Acetyl-D-glucosamine transport via PEP:Pyr PTS (rxn05485_c0)
   Phosphoenolpyruvate [cytosol_0] + N-Acetyl-D-glucosamine [extracellular_0] <-> Pyruvate [cytosol_0] + N-Acetyl-D-glucosamine 6-phosphate [cytosol_0]
   Genes: ACZ81_RS02810 or ACZ81_RS03710

22. Fructose transport via PEP:Pyr PTS (f6p generating) (periplasm) (rxn08535_c0)
   Phosphoenolpyruvate [cytosol_0] + D-Fructose [extracellular_0] <-> Pyruvate [cytosol_0] + D-fructose-6-phosphate [cytosol_0]
   Genes: ACZ81_RS02810

23. D-mannose transport via PEP:Pyr PTS (rxn05610_c0)
   Phosphoenolpyruvate [cytosol_0] + D-Mannose [extracellular_0] <-> Pyruvate [cytosol_0] + D-mannose-6-phosphate [cytosol_0]
   Genes: ACZ81_RS03720 or ACZ81_RS03710 or ACZ81_RS02810

24. trehalose transport via PEP:Pyr PTS (rxn02005_c0)
   Phosphoenolpyruvate [cytosol_0] + TRHL [extracellular_0] <-> Pyruvate [cytosol_0] + Trehalose 6-phosphate [cytosol_0]
   Genes: ACZ81_RS02810 or ACZ81_RS03710

25. CO2 transporter via diffusion (rxn05467_c0)
   CO2 [extracellular_0] <-> CO2 [cytosol_0]
   Genes: ACZ81_RS18370 or ACZ81_RS19805

26. ADNt2r (rxn05318_c0)
   H+ [extracellular_0] + Adenosine [extracellular_0] <-> H+ [cytosol_0] + Adenosine [cytosol_0]
   Genes: ACZ81_RS16765 or ACZ81_RS01570

27. Urea transport via facilitate diffusion (rxn05667_c0)
   Urea [extracellular_0] <-> Urea [cytosol_0]
   Genes: ACZ81_RS15315 or ACZ81_RS15830 or ACZ81_RS00980

28. Glyceraldehyde transport via diffusion (extracellular to periplasm) (rxn08635_c0)
   D-Glyceraldehyde [cytosol_0] <-> D-Glyceraldehyde [extracellular_0]
   Genes: ACZ81_RS15830

29. Tetradecanoate transport via facilitated irreversible diffusion (extracellular to periplasm) (rxn09331_c0)
   Myristic acid [cytosol_0] <-> Myristic acid [extracellular_0]
   Genes: ACZ81_RS18815

30. D xylose transport via ABC system (rxn05167_c0)
   H2O [cytosol_0] + ATP [cytosol_0] + Xylose [extracellular_0] -> ADP [cytosol_0] + Phosphate [cytosol_0] + H+ [cytosol_0] + Xylose [cytosol_0]
   Genes: ACZ81_RS10270

31. D-xylose transport in via proton symport (rxn05671_c0)
   H+ [extracellular_0] + Xylose [extracellular_0] <-> H+ [cytosol_0] + Xylose [cytosol_0]
   Genes: ACZ81_RS18585

32. Indole transport via proton symport, irreversible (periplasm) (rxn08750_c0)
   H+ [cytosol_0] + indol [cytosol_0] <-> H+ [extracellular_0] + indol [extracellular_0]
   Genes: ACZ81_RS00715 or ACZ81_RS02935 or ACZ81_RS00710

33. deoxyuridine transport in via proton symport (periplasm) (rxn08376_c0)
   H+ [extracellular_0] + Deoxyuridine [extracellular_0] <-> H+ [cytosol_0] + Deoxyuridine [cytosol_0]
   Genes: ACZ81_RS01570 or ACZ81_RS16765

34. hexanoate transport via proton symport, reversible (periplasm) (rxn08714_c0)
   H+ [extracellular_0] + Hexanoate [extracellular_0] <-> H+ [cytosol_0] + Hexanoate [cytosol_0]
   Genes: ACZ81_RS12435

35. Transport of putrescine extracellular (rxn05687_c0)
   H+ [extracellular_0] + Putrescine [extracellular_0] -> H+ [cytosol_0] + Putrescine [cytosol_0]
   Genes: ACZ81_RS16500

36. Hexadecanoate transport via facilitated irreversible diffusion (extracellular to periplasm) (rxn08704_c0)
   Palmitate [cytosol_0] <-> Palmitate [extracellular_0]
   Genes: ACZ81_RS18815

37. Dipeptide transport via ABC system (ala-glu) (rxn05541_c0), EC 3.A.1.5.-
   H2O [cytosol_0] + ATP [cytosol_0] + ala-L-glu-L [extracellular_0] -> ADP [cytosol_0] + Phosphate [cytosol_0] + H+ [cytosol_0] + ala-L-glu-L [cytosol_0]
   Genes: ACZ81_RS04680

38. Na plus Proline L symporter (rxn05221_c0)
   L-Proline [extracellular_0] + Na+ [extracellular_0] <-> L-Proline [cytosol_0] + Na+ [cytosol_0]
   Genes: ACZ81_RS06100

39. L-proline transport in via proton symport (rxn05638_c0)
   H+ [extracellular_0] + L-Proline [extracellular_0] <-> H+ [cytosol_0] + L-Proline [cytosol_0]
   Genes: ACZ81_RS16815 or ACZ81_RS06100

40. INSt2r (rxn05316_c0)
   H+ [extracellular_0] + Inosine [extracellular_0] <-> H+ [cytosol_0] + Inosine [cytosol_0]
   Genes: ACZ81_RS01570

41. phosphate transport via diffusion (extracellular to periplasm) (rxn09121_c0)
   Phosphate [cytosol_0] <-> Phosphate [extracellular_0]
   Genes: ACZ81_RS19805 or ACZ81_RS18370

42. Na plus glutamate symport (rxn05298_c0)
   L-Glutamate [extracellular_0] + Na+ [extracellular_0] <-> L-Glutamate [cytosol_0] + Na+ [cytosol_0]
   Genes: ACZ81_RS07450 or ACZ81_RS08425

43. GLUt2 (rxn05297_c0)
   L-Glutamate [extracellular_0] + H+ [extracellular_0] <-> L-Glutamate [cytosol_0] + H+ [cytosol_0]
   Genes: ACZ81_RS08425 or ACZ81_RS07450

44. Glucose dehydrogenase (ubiquinone-8 as acceptor) (periplasm) (rxn08608_c0)
   H2O [cytosol_0] + D-Glucose [cytosol_0] + Ubiquinone-8 [extracellular_0] -> H+ [cytosol_0] + GLCN [cytosol_0] + Ubiquinol-8 [extracellular_0]
   Genes: ACZ81_RS02335

45. D gluconate transport via proton symport reversible (rxn05571_c0)
   H+ [extracellular_0] + GLCN [extracellular_0] <-> H+ [cytosol_0] + GLCN [cytosol_0]
   Genes: ACZ81_RS16635

46. Transport of cytidine extracellular (rxn05198_c0)
   H+ [extracellular_0] + Cytidine [extracellular_0] <-> H+ [cytosol_0] + Cytidine [cytosol_0]
   Genes: ACZ81_RS01570 or ACZ81_RS16765

47. Transport of thymidine extracellular (rxn05200_c0)
   H+ [extracellular_0] + Thymidine [extracellular_0] <-> H+ [cytosol_0] + Thymidine [cytosol_0]
   Genes: ACZ81_RS16765 or ACZ81_RS01570

48. L-arabinose transport via proton symport (rxn05500_c0)
   H+ [extracellular_0] + L-Arabinose [extracellular_0] <-> H+ [cytosol_0] + L-Arabinose [cytosol_0]
   Genes: ACZ81_RS18585

49. oligopeptide transporting ATPase (rxn05539_c0), EC 3.6.3.23, 3.A.1.5.-
   H2O [cytosol_0] + ATP [cytosol_0] + Cys-Gly [extracellular_0] -> ADP [cytosol_0] + Phosphate [cytosol_0] + H+ [cytosol_0] + Cys-Gly [cytosol_0]
   Genes: ACZ81_RS05445 or ACZ81_RS05450 or ACZ81_RS05455 or ACZ81_RS04680 or ACZ81_RS05435

50. Ammonia transport via diffusion (rxn05466_c0)
   NH3 [extracellular_0] <-> NH3 [cytosol_0]
   Genes: ACZ81_RS01820 or ACZ81_RS19805 or ACZ81_RS18370

51. Xanthosine transport via proton symport (rxn05680_c0)
   H+ [extracellular_0] + Xanthosine [extracellular_0] <-> H+ [cytosol_0] + Xanthosine [cytosol_0]
   Genes: ACZ81_RS01570

52. hydrogen transport via diffusion (extracellular to periplasm) (rxn08691_c0)
   H2 [cytosol_0] -> H2 [extracellular_0]
   Genes: ACZ81_RS18370 or ACZ81_RS19805

53. potassium irreversible transport via proton symporter (rxn05595_c0), EC 2.A.37.-.-
   H+ [extracellular_0] + K+ [extracellular_0] <-> H+ [cytosol_0] + K+ [cytosol_0]
   Genes: ACZ81_RS06725 or ACZ81_RS05440 or ACZ81_RS00085 or ACZ81_RS00080 or ACZ81_RS06720

54. Fatty acid (dodecanoate) transport via facilitated irreversible diffusion (extracellular to periplasm) (rxn08318_c0)
   ddca [cytosol_0] <-> ddca [extracellular_0]
   Genes: ACZ81_RS18815

55. Biotin uptake (rxn09693_c0)
   H+ [extracellular_0] + BIOT [extracellular_0] <-> H+ [cytosol_0] + BIOT [cytosol_0]
   Genes: ACZ81_RS09605

56. nonpolar amino acid transporting ATPase (rxn05219_c0), EC 3.6.3.22
   H2O [cytosol_0] + ATP [cytosol_0] + L-Methionine [extracellular_0] -> ADP [cytosol_0] + Phosphate [cytosol_0] + L-Methionine [cytosol_0] + H+ [cytosol_0]
   Genes: ACZ81_RS17765

57. L-methionine reversible transport via proton symport (rxn09672_c0)
   H+ [extracellular_0] + L-Methionine [extracellular_0] <-> H+ [cytosol_0] + L-Methionine [cytosol_0]
   Genes: unknown gene

58. Transport of deoxyadenosine extracellular (rxn05317_c0)
   H+ [extracellular_0] + Deoxyadenosine [extracellular_0] <-> H+ [cytosol_0] + Deoxyadenosine [cytosol_0]
   Genes: ACZ81_RS16765 or ACZ81_RS01570

59. choline transport via ABC system (rxn05159_c0)
   H2O [cytosol_0] + ATP [cytosol_0] + Choline [extracellular_0] -> ADP [cytosol_0] + Phosphate [cytosol_0] + H+ [cytosol_0] + Choline [cytosol_0]
   Genes: ACZ81_RS04245

60. choline transport via proton symport (periplasm) (rxn08213_c0)
   H+ [extracellular_0] + Choline [extracellular_0] <-> H+ [cytosol_0] + Choline [cytosol_0]
   Genes: ACZ81_RS16025 or ACZ81_RS00385

61. FE3t4 (rxn05292_c0)
   fe3 [extracellular_0] -> fe3 [cytosol_0]
   Genes: ACZ81_RS19805 or ACZ81_RS18370

62. Uridine permease (rxn05199_c0)
   H+ [extracellular_0] + Uridine [extracellular_0] <-> H+ [cytosol_0] + Uridine [cytosol_0]
   Genes: ACZ81_RS16765 or ACZ81_RS01570

63. oligopeptide transporting ATPase (rxn05533_c0), EC 3.6.3.23, 3.A.1.5.-
   H2O [cytosol_0] + ATP [cytosol_0] + ala-L-asp-L [extracellular_0] -> ADP [cytosol_0] + Phosphate [cytosol_0] + H+ [cytosol_0] + ala-L-asp-L [cytosol_0]
   Genes: ACZ81_RS04680

64. Transport of deoxycytidine extracellular (rxn05205_c0)
   H+ [extracellular_0] + Deoxycytidine [extracellular_0] <-> H+ [cytosol_0] + Deoxycytidine [cytosol_0]
   Genes: ACZ81_RS16765 or ACZ81_RS01570

65. nitrate transport via diffusion (extracellular to periplasm) (rxn09005_c0)
   Nitrate [cytosol_0] <-> Nitrate [extracellular_0]
   Genes: ACZ81_RS19805 or ACZ81_RS18370

66. sodium proton antiporter (H:NA is 2) (periplasm) (rxn08983_c0)
   2 H+ [extracellular_0] + Na+ [cytosol_0] -> 2 H+ [cytosol_0] + Na+ [extracellular_0]
   Genes: ACZ81_RS02305

67. L-alanine transport via ABC system (periplasm) (rxn08097_c0), EC 3.6.3.22
   H2O [cytosol_0] + ATP [cytosol_0] + L-Alanine [extracellular_0] -> ADP [cytosol_0] + Phosphate [cytosol_0] + L-Alanine [cytosol_0] + H+ [cytosol_0]
   Genes: ACZ81_RS09020

68. L-alanine transport in via proton symport (rxn05496_c0)
   L-Alanine [extracellular_0] + H+ [extracellular_0] <-> L-Alanine [cytosol_0] + H+ [cytosol_0]
   Genes: ACZ81_RS07230

69. Alanine Sodium symporter (rxn05215_c0)
   L-Alanine [extracellular_0] + Na+ [extracellular_0] <-> L-Alanine [cytosol_0] + Na+ [cytosol_0]
   Genes: ACZ81_RS11680 or ACZ81_RS07230

70. D methionine transport via ABC system (rxn05183_c0), EC 7.4.2.j
   H2O [cytosol_0] + ATP [cytosol_0] + D-Methionine [extracellular_0] -> ADP [cytosol_0] + Phosphate [cytosol_0] + H+ [cytosol_0] + D-Methionine [cytosol_0]
   Genes: ACZ81_RS17765

71. Aspartate-H+ symport (rxn05217_c0)
   L-Aspartate [extracellular_0] + H+ [extracellular_0] <-> L-Aspartate [cytosol_0] + H+ [cytosol_0]
   Genes: ACZ81_RS08425 or ACZ81_RS07450

72. calcium / sodium antiporter (1:1) (rxn08188_c0)
   Ca2+ [cytosol_0] + Na+ [extracellular_0] <-> Ca2+ [extracellular_0] + Na+ [cytosol_0]
   Genes: ACZ81_RS03760

73. proton transport via diffusion (extracellular to periplasm) (rxn08730_c0)
   H+ [extracellular_0] -> H+ [cytosol_0]
   Genes: ACZ81_RS19805 or ACZ81_RS18370

74. deoxyguanosine transport in via proton symport (periplasm) (rxn08323_c0)
   H+ [extracellular_0] + Deoxyguanosine [extracellular_0] <-> H+ [cytosol_0] + Deoxyguanosine [cytosol_0]
   Genes: ACZ81_RS01570

75. putrescine transport via ABC system (rxn05163_c0), EC 3.6.3.31
   H2O [cytosol_0] + ATP [cytosol_0] + Putrescine [extracellular_0] -> ADP [cytosol_0] + Phosphate [cytosol_0] + H+ [cytosol_0] + Putrescine [cytosol_0]
   Genes: ACZ81_RS18465 or ACZ81_RS04245 or ACZ81_RS08920 or ACZ81_RS09020

76. D glucuronate transport via proton symport reversible (rxn05574_c0), EC 2.A.1.14.-
   H+ [extracellular_0] + Glucuronate [extracellular_0] <-> H+ [cytosol_0] + Glucuronate [cytosol_0]
   Genes: ACZ81_RS11855 or ACZ81_RS08220 or ACZ81_RS11865

77. Xanthine ion-coupled transport (rxn05202_c0), EC 2.A.40.-.-
   H+ [extracellular_0] + XAN [extracellular_0] <-> H+ [cytosol_0] + XAN [cytosol_0]
   Genes: ACZ81_RS07865

78. Branched chain amino acid:H+ symporter (Valine) (rxn05245_c0)
   L-Valine [extracellular_0] <-> L-Valine [cytosol_0]
   Genes: ACZ81_RS19805 or ACZ81_RS18370

79. allantoin transport in via proton symport (rxn05682_c0)
   H+ [extracellular_0] + Allantoin [extracellular_0] <-> H+ [cytosol_0] + Allantoin [cytosol_0]
   Genes: ACZ81_RS16570

80. deoxyinosine transport in via proton symport (periplasm) (rxn08343_c0)
   H+ [extracellular_0] + Deoxyinosine [extracellular_0] <-> H+ [cytosol_0] + Deoxyinosine [cytosol_0]
   Genes: ACZ81_RS01570

81. D galacturonate transport via proton symport reversible (rxn05673_c0), EC 2.A.1.14.-
   H+ [extracellular_0] + D-Galacturonate [extracellular_0] <-> H+ [cytosol_0] + D-Galacturonate [cytosol_0]
   Genes: ACZ81_RS11865 or ACZ81_RS08220 or ACZ81_RS11855

82. D alanine transport via proton symport (rxn05494_c0), EC 2.A.3.1.-
   H+ [extracellular_0] + D-Alanine [extracellular_0] <-> H+ [cytosol_0] + D-Alanine [cytosol_0]
   Genes: ACZ81_RS07230

83. D-galactose transport in via proton symport (rxn05566_c0)
   H+ [extracellular_0] + Galactose [extracellular_0] <-> H+ [cytosol_0] + Galactose [cytosol_0]
   Genes: ACZ81_RS18570 or ACZ81_RS18585

84. sodium transport via diffusion (extracellular to periplasm) (rxn08985_c0)
   Na+ [extracellular_0] -> Na+ [cytosol_0]
   Genes: ACZ81_RS18370 or ACZ81_RS19805

85. cytosine transport in via proton symport (rxn05527_c0)
   H+ [extracellular_0] + Cytosine [extracellular_0] <-> H+ [cytosol_0] + Cytosine [cytosol_0]
   Genes: ACZ81_RS08690

86. ATP phosphohydrolase polar amino acid importing (rxn05152_c0), EC 3.6.3.21
   H2O [cytosol_0] + ATP [cytosol_0] + L-Aspartate [extracellular_0] -> ADP [cytosol_0] + Phosphate [cytosol_0] + L-Aspartate [cytosol_0] + H+ [cytosol_0]
   Genes: ACZ81_RS09020

87. glycine transport in via sodium symport (periplasm) (rxn08661_c0)
   Glycine [extracellular_0] + Na+ [extracellular_0] <-> Glycine [cytosol_0] + Na+ [cytosol_0]
   Genes: ACZ81_RS07230 or ACZ81_RS16385 or ACZ81_RS11680

88. glycine transport in/out via proton symport (rxn05582_c0), EC 2.A.3.1.-
   Glycine [extracellular_0] + H+ [extracellular_0] <-> H+ [cytosol_0] + Glycine [cytosol_0]
   Genes: unknown gene

89. sulfite transport via diffusion (extracellular to periplasm) (rxn09260_c0)
   Sulfite [cytosol_0] <-> Sulfite [extracellular_0]
   Genes: ACZ81_RS18370 or ACZ81_RS19805

90. K plus importing ATPase (rxn08762_c0), EC 3.6.3.10, 3.6.3.12, 7.2.2.d
   H2O [cytosol_0] + ATP [cytosol_0] + K+ [extracellular_0] -> ADP [cytosol_0] + Phosphate [cytosol_0] + H+ [cytosol_0] + K+ [cytosol_0]
   Genes: ACZ81_RS05715

91. Acetate transport via diffusion (extracellular to periplasm) (rxn08063_c0)
   Acetate [cytosol_0] -> Acetate [extracellular_0]
   Genes: ACZ81_RS18370 or ACZ81_RS19805

92. acetoacetate transport via proton symport (rxn05484_c0)
   H+ [extracellular_0] + Acetoacetate [extracellular_0] <-> H+ [cytosol_0] + Acetoacetate [cytosol_0]
   Genes: ACZ81_RS12435 or ACZ81_RS09605

93. Butyrate transport via proton symport reversible (rxn05683_c0)
   H+ [extracellular_0] + Butyrate [extracellular_0] -> H+ [cytosol_0] + Butyrate [cytosol_0]
   Genes: ACZ81_RS16805 or ACZ81_RS12435

94. ATP phosphohydrolase polar amino acid importing (rxn05146_c0), EC 3.6.3.21
   H2O [cytosol_0] + ATP [cytosol_0] + L-Glutamate [extracellular_0] -> ADP [cytosol_0] + Phosphate [cytosol_0] + L-Glutamate [cytosol_0] + H+ [cytosol_0]
   Genes: ACZ81_RS09020

95. Hypoxanthine transport via diffusion (extracellular to periplasm) (rxn08737_c0)
   HYXN [cytosol_0] <-> HYXN [extracellular_0]
   Genes: ACZ81_RS19805 or ACZ81_RS18370

96. Glycine betaine transport via ABC system (rxn05181_c0), EC 3.A.1.12.-
   H2O [cytosol_0] + ATP [cytosol_0] + BET [extracellular_0] -> ADP [cytosol_0] + Phosphate [cytosol_0] + H+ [cytosol_0] + BET [cytosol_0]
   Genes: ACZ81_RS04245

97. Na plus transporting ATPase (rxn05622_c0), EC 3.6.3.7, 7.2.2.1, 7.2.2.3
   H2O [cytosol_0] + ATP [cytosol_0] + Na+ [cytosol_0] -> ADP [cytosol_0] + Phosphate [cytosol_0] + H+ [cytosol_0] + Na+ [extracellular_0]
   Genes: ACZ81_RS04600 or ACZ81_RS04605

98. ATP phosphohydrolase ferric ion transporting (rxn05195_c0), EC 3.6.3.30, 7.2.2.e
   H2O [cytosol_0] + ATP [cytosol_0] + fe3 [extracellular_0] -> ADP [cytosol_0] + Phosphate [cytosol_0] + H+ [cytosol_0] + fe3 [cytosol_0]
   Genes: ACZ81_RS00580 or ACZ81_RS17855 or ACZ81_RS00585 or ACZ81_RS00590 or ACZ81_RS06695

99. nonpolar amino acid transporting ATPase (rxn05165_c0), EC 3.6.3.22
   H2O [cytosol_0] + ATP [cytosol_0] + L-Proline [extracellular_0] -> ADP [cytosol_0] + Phosphate [cytosol_0] + H+ [cytosol_0] + L-Proline [cytosol_0]
   Genes: ACZ81_RS04245 or ACZ81_RS09020

100. manganese transport in via proton symport (rxn05618_c0), EC 2.A.55.-.-
   Mn2+ [extracellular_0] + H+ [extracellular_0] -> Mn2+ [cytosol_0] + H+ [cytosol_0]
   Genes: ACZ81_RS15530